Nitrotoluene degradation in Spirochaeta smaragdinae (strain DSM 11293 / JCM 15392 / SEBR 4228)
Subsystem of Path2Models BMID000000140946, a genome-scale metabolic model of Spirochaeta smaragdinae (strain DSM 11293 / JCM 15392 / SEBR 4228). It holds 1 reaction and 6 genes.
The model assigns no subsystems; reactions are grouped by the KEGG pathway of their KEGG reaction, so a group may be only a fragment of its pathway. Arrows are two-way because the pipeline did not curate directions.

1. R08034, EC 1.12.7.2, 1.12.99.6, 1.2.7.1, 1.2.7.4, 1.2.99.2, 2.1.1.245
   2,4-Diamino-6-nitrotoluene ⇌ 2,4-Diamino-6-hydroxylaminotoluene  (intracellular)
   Genes: Spirs_1181 or Spirs_1390 or Spirs_2044 or Spirs_2730 or Spirs_2732 or Spirs_2733
   KEGG R08034

Genes: Spirs_1181, Spirs_1390, Spirs_2044, Spirs_2730, Spirs_2732, Spirs_2733